Amino acid metabolism: Phenylalanine, Tyrosine, Tryptophan biosynthesis in an organism or community that the file does not name
Subsystem of iLB1025_tmp (combogenomics/SyntheticMicrobialLoop), a genome-scale metabolic model of an organism or community that the file does not name. It holds 3 reactions and 3 genes.
The model file names no subsystems; reactions are grouped by the subsystem or pathway that their identifiers have in BiGG, VMH, KEGG or MetaCyc, so a group may be only a fragment of its pathway.

1. aspartate---prephenate aminotransferase (PPHTA_h)
   L-Aspartate + Prephenate <-> L-Arogenate + Oxaloacetate  (chloroplast)
   Genes: 304116

2. arogenate dehydrogenase (ARODH_h)
   L-Arogenate + NADP+ -> CO2 + NADPH + L-Tyrosine  (chloroplast)
   Genes: 309492

3. phenylalanine hydroxylase (PHEH_c)
   Oxygen + L-Phenylalanine + Tetrahydrobiopterin -> 4a-Hydroxytetrahydrobiopterin + L-Tyrosine  (cytoplasm)
   Genes: 300139